Purine metabolism in Lactobacillus rhamnosus (strain Lc 705)
Subsystem of Path2Models BMID000000141617, a genome-scale metabolic model of Lactobacillus rhamnosus (strain Lc 705). It holds 77 reactions and 104 genes.
The model assigns no subsystems; reactions are grouped by the KEGG pathway of their KEGG reaction, so a group may be only a fragment of its pathway. Arrows are two-way because the pipeline did not curate directions.

reaction | equation | compartment | EC | gene rule | PMID
MNXR4545_i: ATP:pyruvate 2-O-phosphotransferase | pyruvate + ATP <=> H(+) + ADP + phosphoenolpyruvate | intracellular | 2.7.1.40 | LC705_01390 or LC705_00726 or MetaCyc_GHIC_2424_MONOMER | -
MNXR59149_i: GTP:pyruvate 2-O-phosphotransferase | H(+) + pyruvate + GTP <=> H(+) + GDP(2-) + phosphoenolpyruvate | intracellular | 2.7.1.40 | LC705_01390 or LC705_00726 | -
MNXR55888_i: 2'-Deoxyguanosine 5'-diphosphate:oxidized-thioredoxin 2'-oxidoreductase | thioredoxin + GDP(2-) <=> thioredoxin disulfide + H2O + dGDP | intracellular | 1.17.4.1 | LC705_01491 or LC705_01492 | -
MNXR55214_i: ATP:dGMP phosphotransferase | dGDP + ADP <=> ATP + dGMP(2-) | intracellular | 2.7.4.12, 2.7.4.8 | LC705_01655 or LC705_02012 | -
MNXR55762_i: ATP:dGDP phosphotransferase | H(+) + ATP + dGDP <=> dGTP(3-) + ADP | intracellular | 2.7.4.6 | LC705_00726 or LC705_01390 or MetaCyc_GHIC_2173_MONOMER | -
MNXR4647_i: 2'-Deoxyguanosine 5'-triphosphate:oxydized-thioredoxin 2'-oxidoreductase | thioredoxin + GTP <=> thioredoxin disulfide + H2O + dGTP(3-) | intracellular | 1.17.4.2 | LC705_00140 or LC705_02286 | -
MNXR14583_i: Deoxyguanosine 5'-triphosphate:DNA deoxynucleotidyltransferase (DNA-directed) | diphosphate(3-) + DNA <=> dGTP(3-) + DNA | intracellular | 2.7.7.7 | LC705_00002 or LC705_01021 or LC705_01350 or LC705_01387 or LC705_01600 or LC705_01741 or LC705_02247 or LC705_02254 | -
MNXR59293_i: dGTP:pyruvate 2-O-phosphotransferase | pyruvate + dGTP(3-) <=> H(+) + dGDP + phosphoenolpyruvate | intracellular | 2.7.1.40 | LC705_01390 or LC705_00726 | -
MNXR59224_i: dATP:pyruvate 2-O-phosphotransferase | pyruvate + dATP <=> H(+) + dADP + phosphoenolpyruvate | intracellular | 2.7.1.40 | LC705_01390 or LC705_00726 | -
MNXR55765_i: ATP:dADP phosphotransferase | ATP + dADP <=> dATP + ADP | intracellular | 2.7.4.6 | LC705_00726 or LC705_01390 or MetaCyc_GHIC_2173_MONOMER | -
MNXR4645_i: 2'-Deoxyadenosine 5'-triphosphate:oxydized-thioredoxin 2'-oxidoreductase | thioredoxin + ATP <=> thioredoxin disulfide + H2O + dATP | intracellular | 1.17.4.2 | LC705_00140 or LC705_02286 | -
MNXR14582_i: Deoxyadenosine 5'-triphosphate:DNA deoxynucleotidyltransferase (DNA-directed) | diphosphate(3-) + DNA <=> dATP + DNA | intracellular | 2.7.7.7 | LC705_00002 or LC705_01021 or LC705_01350 or LC705_01387 or LC705_01600 or LC705_01741 or LC705_02247 or LC705_02254 | -
MNXR55886_i: 2'-Deoxyadenosine 5'-diphosphate:oxidized-thioredoxin 2'-oxidoreductase | thioredoxin + ADP <=> thioredoxin disulfide + H2O + dADP | intracellular | 1.17.4.1 | LC705_01491 or LC705_01492 | -
MNXR55198_i: ATP:dAMP phosphotransferase | dADP + ADP <=> ATP + dAMP | intracellular | 2.7.4.11, 2.7.4.3 | LC705_02468 | -
MNXR54990_i: IMP:L-aspartate ligase (GDP-forming) | H(+) + IMP(2-) + L-aspartate(1-) + GTP <=> 2 H(+) + GDP(2-) + N(6)-(1,2-dicarboxylatoethyl)-AMP(4-) + phosphate | intracellular | 6.3.4.4 | LC705_00130 or MetaCyc_GHIC_2406_MONOMER | -
MNXR514_i: N6-(1,2-dicarboxyethyl)AMP AMP-lyase (fumarate-forming) | AMP + fumarate(2-) <=> N(6)-(1,2-dicarboxylatoethyl)-AMP(4-) | intracellular | 4.3.2.2 | LC705_01156 or MetaCyc_GHIC_2407_MONOMER | -
MNXR55568_i: ATP:GMP phosphotransferase | H(+) + GMP(3-) + ATP <=> GDP(2-) + ADP | intracellular | 2.7.4.8 | LC705_01655 or LC705_02012 or MetaCyc_GHIC_1820_MONOMER or MetaCyc_GHIC_1821_MONOMER | -
MNXR55757_i: ATP:GDP phosphotransferase | H(+) + GTP + ADP <=> ATP + GDP(2-) | intracellular | 2.7.4.6, 2.7.4.8 | LC705_00726 or LC705_01390 or MetaCyc_GHIC_2173_MONOMER | -
MNXR55843_i: guanosine-3',5'-bis(diphosphate) 3'-diphosphohydrolase | H(+) + guanosine 3',5'-bis(diphosphate) + H2O <=> diphosphate(3-) + GDP(2-) | intracellular | 3.1.7.2 | MetaCyc_GHIC_2460_MONOMER | -
MNXR55786_i: GTP phosphohydrolase | H(+) + H2O + GTP <=> H(+) + GDP(2-) + phosphate | intracellular | 3.6.1.15, 3.6.1.3, 3.6.1.5, 3.6.5.-, 3.6.5.1, 3.6.5.2, 3.6.5.3, 3.6.5.4, 3.6.5.5, 3.6.5.6, 3.6.5.n1 | MetaCyc_GHIC_2205_MONOMER or MetaCyc_GHIC_2574_MONOMER | -
MNXR55597_i: 5-phosphoribosylamine:diphosphate phospho-alpha-D-ribosyltransferase (glutamate-amidating) | H2O + L-glutamine zwitterion + 5-phosphoribosyl diphosphate <=> diphosphate(3-) + 5-phosphonato-D-ribosylaminium(1-) + L-glutamate | intracellular | 2.4.2.14 | LC705_01790 or MetaCyc_GHIC_2412_MONOMER | -
MNXR32727_i: Xanthosine-5'-phosphate:L-glutamine amido-ligase (AMP-forming) | H2O + 5'-xanthylate(2-) + ATP + L-glutamine zwitterion <=> 2 H(+) + diphosphate(3-) + GMP(3-) + AMP + L-glutamate | intracellular | 6.3.4.1, 6.3.5.2 | LC705_01959 or MetaCyc_GHIC_1545_MONOMER or MetaCyc_GHIC_1859_MONOMER or MetaCyc_GHIC_1861_MONOMER or MetaCyc_GHIC_2436_MONOMER or MetaCyc_GHIC_3011_MONOMER | -
MNXR55855_i: 5'-Phosphoribosylformylglycinamide:L-glutamine amido-ligase (ADP-forming) | H2O + ATP + L-glutamine zwitterion + N(2)-formyl-N(1)-(5-phospho-D-ribosyl)glycinamide(2-) <=> H(+) + 2-(Formamido)-N1-(5-prime-phosphoribosyl)acetamidine + ADP + L-glutamate + phosphate | intracellular | 6.3.5.3 | LC705_01791 or LC705_01792 or LC705_01793 or MetaCyc_GHIC_2416_MONOMER or MetaCyc_GHIC_2420_MONOMER or MetaCyc_GHIC_2422_MONOMER | -
MNXR55853_i: 2-(Formamido)-N1-(5-phosphoribosyl)acetamidine cyclo-ligase (ADP-forming) | H(+) + ATP + 2-(Formamido)-N1-(5-prime-phosphoribosyl)acetamidine <=> H(+) + 5-amino-1-(5-phosphonato-D-ribosyl)imidazol-3-ium + ADP + phosphate | intracellular | 6.3.3.1 | LC705_01788 or MetaCyc_GHIC_2417_MONOMER | -
MNXR590_i: 5-amino-1-(5-phospho-D-ribosyl)imidazole:carbon-dioxide ligase (ADP-forming) | 2 H(+) + 5-carboxylatoamino-1-(5-O-phosphonato-D-ribosyl)imidazole(3-) + ADP + phosphate <=> ATP + 5-amino-1-(5-phosphonato-D-ribosyl)imidazol-3-ium + bicarbonate | intracellular | 6.3.4.18 | LC705_01155 or LC705_01795 or MetaCyc_GHIC_2415_MONOMER | -
MNXR592_i: 1-(5-phospho-D-ribosyl)-5-amino-4-imidazolecarboxylate carboxy-lyase | 2 H(+) + 5-amino-1-(5-phosphonato-D-ribosyl)imidazole-4-carboxylate <=> CO(2) + 5-amino-1-(5-phosphonato-D-ribosyl)imidazol-3-ium | intracellular | 4.1.1.21 | MetaCyc_GHIC_2411_MONOMER or MetaCyc_GHIC_2414_MONOMER or MetaCyc_GHIC_2415_MONOMER | -
MNXR56368_i: R04732 | H(+) + CO(2) + 4-aminoimidazole <=> H(+) + 5-Amino-4-imidazole carboxylate | intracellular | 4.1.1.- | - | -
MNXR56136_i: R04857 | H(+) + H(+) + H2O + 4-ureido-5-imidazole carboxylate <=> CO(2) + NH4(+) + 5-Amino-4-imidazole carboxylate | intracellular | 3.5.3.- | - | -
MNXR1403_i: Deoxyadenosine aminohydrolase | H(+) + H2O + 2'-deoxyadenosine <=> NH4(+) + 2'-deoxyinosine | intracellular | 3.5.4.17, 3.5.4.4 | LC705_02199 or MetaCyc_GHIC_1399_MONOMER | -
MNXR4527_i: Deoxyinosine:orthophosphate ribosyltransferase | hypoxanthine + 2-deoxy-alpha-D-ribose 1-phosphate(2-) <=> phosphate + 2'-deoxyinosine | intracellular | 2.4.2.1, 2.4.2.4 | LC705_00309 or MetaCyc_GHIC_1615_MONOMER | -
MNXR466_i: Adenosine aminohydrolase | H(+) + H2O + adenosine <=> NH4(+) + inosine | intracellular | 3.5.4.4 | LC705_02199 or MetaCyc_GHIC_1399_MONOMER | -
MNXR4526_i: inosine:phosphate alpha-D-ribosyltransferase | hypoxanthine + alpha-D-ribose 1-phosphate(2-) <=> inosine + phosphate | intracellular | 2.4.2.1, 2.4.2.15, 2.4.2.44 | LC705_00309 | -
MNXR3873_i: Inosine 5'-monophosphate phosphohydrolase | inosine + phosphate <=> IMP(2-) + H2O | intracellular | 3.1.3.1, 3.1.3.31, 3.1.3.5 | - | -
MNXR2787_i: inosine-5'-phosphate:NADP+ oxidoreductase (aminating) | 2 H(+) + GMP(3-) + NADPH <=> IMP(2-) + NH4(+) + NADP(+) | intracellular | 1.6.6.8, 1.7.1.7 | LC705_00924 or MetaCyc_GHIC_1863_MONOMER | -
MNXR3100_i: IMP:NAD+ oxidoreductase | H(+) + NADH(2-) + 5'-xanthylate(2-) <=> IMP(2-) + H2O + NAD(+) | intracellular | 1.1.1.205 | LC705_00240 or MetaCyc_GHIC_1862_MONOMER | -
MNXR55640_i: IMP:diphosphate phospho-D-ribosyltransferase | hypoxanthine + 5-phosphoribosyl diphosphate <=> diphosphate(3-) + IMP(2-) | intracellular | 2.4.2.8 | LC705_02519 or MetaCyc_GHIC_1900_MONOMER or MetaCyc_GHIC_2814_MONOMER | -
MNXR3099_i: IMP 1,2-hydrolase (decyclizing) | IMP(2-) + H2O <=> 5-formamido-1-(5-phospho-D-ribosyl)imidazole-4-carboxamide(2-) | intracellular | 2.1.2.3, 3.5.4.10 | LC705_01786 or MetaCyc_GHIC_2413_MONOMER | -
MNXR588_i: 10-Formyltetrahydrofolate:5'-phosphoribosyl-5-amino-4-imidazolecarboxamide formyltransferase | 10-formyltetrahydrofolate(2-) + 5-amino-1-(5-phospho-D-ribosyl)imidazole-4-carboxamide(2-) <=> 5-formamido-1-(5-phospho-D-ribosyl)imidazole-4-carboxamide(2-) + (6S)-5,6,7,8-tetrahydrofolate | intracellular | 2.1.2.3 | LC705_01786 or LC705_01481 or LC705_01787 or MetaCyc_GHIC_2413_MONOMER | -
MNXR589_i: 5-formaminoimidazole-4-carboxamide-1-beta-D-ribofuranosyl 5'-monophosphate synthetase | ATP + 5-amino-1-(5-phospho-D-ribosyl)imidazole-4-carboxamide(2-) + formate <=> 5-formamido-1-(5-phospho-D-ribosyl)imidazole-4-carboxamide(2-) + ADP + phosphate | intracellular | 6.3.4.- | LC705_01786 | -
MNXR2551_i: 10-Formyltetrahydrofolate:5'-phosphoribosylglycinamide formyltransferase | H(+) + N(2)-formyl-N(1)-(5-phospho-D-ribosyl)glycinamide(2-) + (6S)-5,6,7,8-tetrahydrofolate <=> 10-formyltetrahydrofolate(2-) + N(1)-(5-phospho-D-ribosyl)glycinamide(1-) | intracellular | 2.1.2.2 | LC705_01787 or LC705_01481 or LC705_01786 or MetaCyc_GHIC_2419_MONOMER | -
MNXR4421_i: 5-Phospho-D-ribosylamine:glycine ligase (ADP-forming) | H(+) + N(1)-(5-phospho-D-ribosyl)glycinamide(1-) + ADP + phosphate <=> glycine + ATP + 5-phosphonato-D-ribosylaminium(1-) | intracellular | 6.3.4.13 | LC705_01785 or MetaCyc_GHIC_2410_MONOMER | -
MNXR6198_i: 5-Formiminotetrahydrofolate:glycine N-formiminotransferase | glycine + 5-formimidoyltetrahydrofolate(2-) <=> N-formimidoylglycine zwitterion + (6S)-5,6,7,8-tetrahydrofolate | intracellular | 2.1.2.4 | MetaCyc_GHIC_1751_MONOMER | -
MNXR56494_i: 5'-Inosinate phosphoribohydrolase | hypoxanthine + D-ribose 5-phosphate <=> IMP(2-) + H2O | intracellular | 3.2.2.12 | LC705_02519 | -
MNXR59150_i: ATP:polynucleotide adenylyltransferase | ATP + A 3'-phosphopolynucleotide <=> diphosphate(3-) + A 3'-phosphopolynucleotide | intracellular | 2.7.7.19, 2.7.7.48, 2.7.7.6 | LC705_01654 or LC705_02463 or LC705_02500 or LC705_02501 or LC705_02559 | -
MNXR59156_i: GTP:RNA guanylyltransferase (DNA-directed) | A 3'-phosphopolynucleotide + GTP <=> diphosphate(3-) + A 3'-phosphopolynucleotide | intracellular | 2.7.7.48, 2.7.7.6 | LC705_01654 or LC705_02463 or LC705_02500 or LC705_02501 or LC705_02559 | -
MNXR54984_i: AMP:diphosphate phospho-D-ribosyltransferase | adenine + 5-phosphoribosyl diphosphate <=> diphosphate(3-) + AMP | intracellular | 2.4.2.7, 2.4.2.8 | LC705_01578 or MetaCyc_GHIC_1425_MONOMER | -
MNXR2788_i: Xanthosine-5'-phosphate:ammonia ligase (AMP-forming) | 2 H(+) + diphosphate(3-) + GMP(3-) + AMP <=> NH4(+) + 5'-xanthylate(2-) + ATP | intracellular | 6.3.4.1, 6.3.5.2 | LC705_01959 or MetaCyc_GHIC_1859_MONOMER | -
MNXR2844_i: Guanine aminohydrolase | H(+) + H2O + guanine <=> NH4(+) + 9H-xanthine | intracellular | 3.5.4.3 | MetaCyc_GHIC_1864_MONOMER | -
MNXR4528_i: Xanthosine:orthophosphate ribosyltransferase | 9H-xanthine + alpha-D-ribose 1-phosphate(2-) <=> xanthosine + phosphate | intracellular | 2.4.2.-, 2.4.2.1 | LC705_00309 or MetaCyc_GHIC_1615_MONOMER | -
MNXR3872_i: Xanthosine 5'-phosphate phosphohydrolase | H2O + 5'-xanthylate(2-) <=> xanthosine + phosphate | intracellular | 3.1.3.5 | - | -
MNXR56050_i: XMP:pyrophosphate phosphoribosyltransferase | 9H-xanthine + 5-phosphoribosyl diphosphate <=> diphosphate(3-) + 5'-xanthylate(2-) | intracellular | 2.4.2.22, 2.4.2.8 | LC705_02519 or LC705_01153 or MetaCyc_GHIC_2814_MONOMER | -
MNXR55611_i: GMP:diphosphate 5-phospho-alpha-D-ribosyltransferase | guanine + 5-phosphoribosyl diphosphate <=> diphosphate(3-) + GMP(3-) | intracellular | 2.4.2.22, 2.4.2.7, 2.4.2.8 | LC705_02519 or LC705_01153 or LC705_01578 or MetaCyc_GHIC_1900_MONOMER or MetaCyc_GHIC_2814_MONOMER | -
MNXR3882_i: Guanosine 5'-monophosphate phosphohydrolase | guanosine + phosphate <=> GMP(3-) + H2O | intracellular | 3.1.3.1, 3.1.3.2, 3.1.3.25, 3.1.3.31, 3.1.3.5, 3.1.3.6, 3.6.1.11 | MetaCyc_GHIC_2163_MONOMER | -
MNXR54985_i: 1-(5'-Phosphoribosyl)-5-amino-4-imidazolecarboxamide:pyrophosphate phosphoribosyltransferase | 5-phosphoribosyl diphosphate + 5-amino-4-imidazolecarboxyamide <=> diphosphate(3-) + 5-amino-1-(5-phospho-D-ribosyl)imidazole-4-carboxamide(2-) | intracellular | 2.4.2.7 | LC705_01578 | -
MNXR515_i: 1-(5'-Phosphoribosyl)-5-amino-4-(N-succinocarboxamide)-imidazole AMP-lyase | (2S)-2-[5-amino-1-(5-O-phosphonato-beta-D-ribosyl)imidazole-4-carboxamido]succinate <=> 5-amino-1-(5-phospho-D-ribosyl)imidazole-4-carboxamide(2-) + fumarate(2-) | intracellular | 4.3.2.2 | LC705_01156 or MetaCyc_GHIC_2407_MONOMER | -
MNXR3054_i: hypoxanthine:NAD+ oxidoreductase | H2O + hypoxanthine + NAD(+) <=> H(+) + NADH(2-) + 9H-xanthine | intracellular | 1.1.1.204, 1.17.1.4 | - | -
MNXR56288_i: R02141 | H(+) + 4-ureido-5-imidazole carboxylate <=> 9H-xanthine + H2O | intracellular | 3.5.2.- | - | -
MNXR55861_i: ATP:D-ribose-5-phosphate diphosphotransferase | H(+) + AMP + 5-phosphoribosyl diphosphate <=> ATP + D-ribose 5-phosphate | intracellular | 2.7.6.1 | LC705_02569 or LC705_02870 or MetaCyc_GHIC_2359_MONOMER or MetaCyc_GHIC_2361_MONOMER | -
MNXR55844_i: D-Ribose 1,5-phosphomutase | alpha-D-ribose 1-phosphate(2-) <=> D-ribose 5-phosphate | intracellular | 5.4.2.2, 5.4.2.7 | LC705_00308 or LC705_02350 or LC705_00969 or MetaCyc_GHIC_1612_MONOMER or MetaCyc_GHIC_1613_MONOMER | -
MNXR54983_i: ADP-ribose ribophosphohydrolase | H2O + ADP-D-ribose <=> 2 H(+) + AMP + D-ribose 5-phosphate | intracellular | 3.6.1.-, 3.6.1.13, 3.6.1.21, 3.6.1.53 | LC705_01315 or LC705_01464 or MetaCyc_GHIC_204_MONOMER or MetaCyc_GHIC_1229_MONOMER or MetaCyc_GHIC_1293_MONOMER | -
MNXR4425_i: 1-(5-Phosphoribosyl)-5-amino-4-carboxyimidazole:L-aspartate ligase (ADP-forming) | H(+) + (2S)-2-[5-amino-1-(5-O-phosphonato-beta-D-ribosyl)imidazole-4-carboxamido]succinate + ADP + phosphate <=> ATP + L-aspartate(1-) + 5-amino-1-(5-phosphonato-D-ribosyl)imidazole-4-carboxylate | intracellular | 6.3.2.6 | LC705_01794 or MetaCyc_GHIC_2408_MONOMER | -
MNXR591_i: 5-carboxyamino-1-(5-phospho-D-ribosyl)imidazole carboxymutase | 5-amino-1-(5-phosphonato-D-ribosyl)imidazole-4-carboxylate <=> 5-carboxylatoamino-1-(5-O-phosphonato-D-ribosyl)imidazole(3-) | intracellular | 5.4.99.18 | LC705_01796 or MetaCyc_GHIC_2411_MONOMER | -
MNXR883_i: ATP:ADP phosphatransferase | ATP + ADP <=> ATP + ADP | intracellular | 2.4.2.12, 2.7.4.6, 3.6.4.10 | LC705_00726 or LC705_01390 | -
MNXR479_i: ATP:AMP phosphotransferase | AMP + ATP <=> 2 ADP | intracellular | 2.7.4.3 | LC705_02468 or MetaCyc_GHIC_1401_MONOMER | -
MNXR55766_i: ATP:IDP phosphotransferase | H(+) + ATP + IDP <=> ITP(3-) + ADP | intracellular | 2.7.4.6 | LC705_00726 | -
MNXR4522_i: Adenosine:phosphate alpha-D-ribosyltransferase | adenosine + phosphate <=> adenine + alpha-D-ribose 1-phosphate(2-) | intracellular | 2.4.2.1, 2.4.2.28 | LC705_00309 | -
MNXR4523_i: Deoxyadenosine:orthophosphate ribosyltransferase | adenine + 2-deoxy-alpha-D-ribose 1-phosphate(2-) <=> 2'-deoxyadenosine + phosphate | intracellular | 2.4.2.1, 2.4.2.4 | LC705_00309 or MetaCyc_GHIC_1615_MONOMER | -
MNXR56080_i: Adenosine ribohydrolase | H2O + adenosine <=> adenine + beta-D-ribose | intracellular | 3.2.2.1, 3.2.2.7, 3.2.2.8 | LC705_00309 | -
MNXR4524_i: guanosine:phosphate alpha-D-ribosyltransferase | guanine + alpha-D-ribose 1-phosphate(2-) <=> guanosine + phosphate | intracellular | 2.4.2.1, 2.4.2.15 | LC705_00309 or MetaCyc_GHIC_1615_MONOMER | -
MNXR4525_i: Deoxyguanosine:orthophosphate ribosyltransferase | guanine + 2-deoxy-alpha-D-ribose 1-phosphate(2-) <=> 2'-deoxyguanosine + phosphate | intracellular | 2.4.2.1, 2.4.2.4 | LC705_00309 or MetaCyc_GHIC_1615_MONOMER | -
MNXR55609_i: guanosine 3'-diphosphate 5'-triphosphate 5'-phosphohydrolase | 2 H(+) + guanosine 3',5'-bis(diphosphate) + phosphate <=> H(+) + guanosine 3'-diphosphate 5'-triphosphate + H2O | intracellular | 3.6.1.11, 3.6.1.40 | LC705_02607 or LC705_02610 | -
MNXR55610_i: ATP:GTP 3'-diphosphotransferase | H(+) + AMP + guanosine 3'-diphosphate 5'-triphosphate <=> ATP + GTP | intracellular | 2.7.6.5 | LC705_00915 or LC705_01554 or MetaCyc_GHIC_2459_MONOMER or MetaCyc_GHIC_2460_MONOMER | -
MNXR37_i: 2',3'-Cyclic GMP 3'-nucleotidohydrolase | H2O + 2',3'-cyclic GMP <=> H(+) + 3'-GMP | intracellular | 3.1.4.16 | LC705_01383 | -
MNXR36_i: 2',3'-Cyclic AMP 3'-nucleotidohydrolase | H2O + 2',3'-cyclic AMP <=> H(+) + 3'-AMP | intracellular | 3.1.4.16 | LC705_01383 | -
MNXR55758_i: ATP:dIDP phosphotransferase | dIDP + ATP <=> dITP + ADP | intracellular | 2.7.4.6 | LC705_00726 | -
MNXR3880_i: Adenosine 5'-monophosphate phosphohydrolase | adenosine + phosphate <=> AMP + H2O | intracellular | 3.1.3.1, 3.1.3.2, 3.1.3.31, 3.1.3.5, 3.1.3.6, 3.6.1.11, 3.6.1.5, 3.6.1.9 | - | -
MNXR892_i: ATP phosphohydrolase | H2O + ATP <=> H(+) + ADP + phosphate | intracellular | 3.6.3.6 | MetaCyc_GHIC_2461_MONOMER or MetaCyc_GHIC_2462_MONOMER | -